AGORA2 Escherichia coli TW10828: Arginine and proline metabolism
Organism: Escherichia coli TW10828
35 reactions and 30 genes.

1. 5-deoxyadenosine nuclosidase (5DOAN)
   5-Deoxyadenosine + H2O => 5-deoxyribose + Adenine  (cytosol)

2. Trans-aconitate methyltransferase (ACONMT), EC 2.1.1.144
   trans-Aconitate + S-Adenosyl-L-methionine => E-3-carboxy-2-pentenedioate 6-methyl ester + S-Adenosyl-L-homocysteine  (cytosol)
   Genes: TW10828_RS0105460
   MetaNetX MNXR441

3. acetylornithine transaminase (ACOTA), EC 2.6.1.11
   N(2)-acetyl-L-ornithine + 2-Oxoglutarate <=> 2-acetamido-5-oxopentanoate + L-glutamate  (cytosol)
   Genes: 913089.3.4054_7.peg
   MetaNetX MNXR30610

4. glutamate 5-kinase (GLU5K), EC 2.7.2.11
   ATP + L-glutamate => ADP + L-Glutamate 5-phosphate  (cytosol)
   Genes: 913089.3.3953.peg
   MetaNetX MNXR32778

5. Glutamate-5-semialdehyde dehydrogenase, reversible (G5SDr), EC 1.2.1.41
   L-Glutamate 5-phosphate + H+ + NADPH <=> L-Glutamate 5-semialdehyde + NADP+ + phosphate  (cytosol)
   Genes: 913089.3.3954.peg
   MetaNetX MNXR2454

6. ornithine transacetylase (ORNTAC), EC 2.3.1.35
   N(2)-acetyl-L-ornithine + L-glutamate <=> N-acetyl-L-glutamate(2-) + Ornithine  (cytosol)
   Genes: 913089.3.4055_17.peg
   MetaNetX MNXR32051

7. acetylglutamate kinase (ACGK), EC 2.7.2.8
   N-acetyl-L-glutamate(2-) + ATP => N-acetyl-L-gamma-glutamyl phosphate(3-) + ADP  (cytosol)
   Genes: TW10828_RS0120445
   MetaNetX MNXR382

8. Adenosylmethionine Decarboxylase (ADMDC), EC 4.1.1.50
   S-Adenosyl-L-methionine + H+ => S-Adenosylmethioninamine + CO2  (cytosol)
   Genes: TW10828_RS0115700
   Rhea 15984; KEGG R00178; MetaNetX MNXR95455

9. allophanate hydrolase (ALPHNH), EC 3.5.1.54
   Allophanate + H2O + 3 H+ => 2 CO2 + 2 Ammonium  (cytosol)
   Genes: TW10828_RS0112440 and TW10828_RS0112445
   MetaNetX MNXR81667

10. amidase (AMID), EC 3.5.1.4
   4-Guanidinobutanamide + H2O => 4-Guanidinobutanoate + Ammonium  (cytosol)
   Genes: TW10828_RS0119825
   MetaNetX MNXR81677

11. amidase (AMID2), EC 3.5.1.4
   H2O + 2-Phenylacetamide => Ammonium + phenylacetate  (cytosol)
   Genes: TW10828_RS0119825
   MetaNetX MNXR81678

12. amidase (AMID4), EC 3.5.1.4
   Acetamide + H2O => Acetate + Ammonium  (cytosol)
   Genes: TW10828_RS0119825
   MetaNetX MNXR81680

13. amidase (AMID5), EC 3.5.1.4
   Acrylamide + H2O => acrylate + Ammonium  (cytosol)
   Genes: TW10828_RS0119825
   MetaNetX MNXR81681

14. arginine decarboxylase (ARGDC), EC 4.1.1.19
   L-arginine + H+ => agmatinium(2+) + CO2  (cytosol)
   Genes: TW10828_RS0103035 or TW10828_RS0117865
   MetaNetX MNXR778

15. agmatinase (AGMT), EC 3.5.3.11
   agmatinium(2+) + H2O => Putrescine + Urea  (cytosol)
   Genes: TW10828_RS0117875
   MetaNetX MNXR558

16. Putrescine Transaminase (PTRCTA), EC 2.6.1.29
   2-Oxoglutarate + Putrescine => 4-Aminobutanal + L-glutamate  (cytosol)
   Genes: TW10828_RS0105895
   MetaNetX MNXR32288

17. Arginine succinyltransferase (AST), EC 2.3.1.109
   L-arginine + Succinyl-CoA => CoA + H+ + N2-Succinyl-L-arginine  (cytosol)
   Genes: TW10828_RS0114410
   MetaNetX MNXR879

18. Succinylarginine dihydrolase (SADH), EC 2.6.1.69
   2 H2O + 2 H+ + N2-Succinyl-L-arginine => CO2 + 2 Ammonium + N2-Succinyl-L-ornithine  (cytosol)
   Genes: TW10828_RS0114420
   MetaNetX MNXR84149

19. Succinylornithine transaminase (SOTA), EC 2.6.1.81
   2-Oxoglutarate + N2-Succinyl-L-ornithine => L-glutamate + N2-Succinyl-L-glutamate 5-semialdehyde  (cytosol)
   Genes: TW10828_RS0114405
   MetaNetX MNXR32423

20. Succinylglutamic semialdehyde dehydrogenase (SGSAD), EC 1.2.1.71
   H2O + NAD+ + N2-Succinyl-L-glutamate 5-semialdehyde => 2 H+ + NADH + N2-Succinyl-L-glutamate  (cytosol)
   Genes: TW10828_RS0114415
   MetaNetX MNXR4831

21. Succinylglutamate desuccinylase (SGDS), EC 3.5.1.96
   H2O + N2-Succinyl-L-glutamate => L-glutamate + Succinate  (cytosol)
   Genes: TW10828_RS0114425
   MetaNetX MNXR32394

22. Carbamate kinase (CBMK)
   ATP + CO2 + Ammonium => ADP + Carbamoyl phosphate + 2 H+  (cytosol)
   Genes: TW10828_RS0121145 or TW10828_RS0120945

23. L-Erythro-4-Hydroxyglutamate:2-Oxoglutarate Aminotransferase (EHGLAT), EC 2.6.1.1
   2-Oxoglutarate + erythro-4-hydroxy-L-glutamate(1-) => 4-hydroxy-2-oxoglutarate(2-) + L-glutamate  (cytosol)
   Genes: TW10828_RS0116260
   MetaNetX MNXR33771

24. 2-dehydro-3-deoxy-phosphogluconate aldolase (DDPGA), EC 4.1.2.14
   4-hydroxy-2-oxoglutarate(2-) <=> glyoxylate + Pyruvate  (cytosol)
   Genes: (TW10828_RS0100605 or TW10828_RS0117910) and TW10828_RS0100605
   MetaNetX MNXR1487

25. gamma-glutamyl-gamma aminobutyric acid dehydrogenase (GGGABADr), EC 1.2.1.-
   gamma-glutamyl-gamma-butyraldehyde + H2O + NADP+ <=> gamma-glutamyl-gamma aminobutyric acid + 2 H+ + NADPH  (cytosol)
   Genes: TW10828_RS0106990
   MetaNetX MNXR2598

26. Gamma-glutamyl-gamma aminobutyric acid dehydrogenase, NAD (GGGABARr), EC 1.2.1.-
   gamma-glutamyl-gamma-butyraldehyde + H2O + NAD+ <=> gamma-glutamyl-gamma aminobutyric acid + 2 H+ + NADH  (cytosol)
   Genes: TW10828_RS0106990
   MetaNetX MNXR85589

27. methylthioadenosine nucleosidase (MTAN), EC 3.2.2.16
   5-Methylthioadenosine + H2O => 5-Methylthio-D-ribose + Adenine  (cytosol)
   Genes: TW10828_RS0115505 and TW10828_RS0115505
   MetaNetX MNXR3638

28. L-ProlineNADP+ 5-oxidoreductase (P5CRyr), EC 1.5.1.2
   NADP+ + L-proline <=> 1-Pyrroline-5-carboxylate + 2 H+ + NADPH  (cytosol)
   Genes: TW10828_RS0101380
   MetaNetX MNXR7299

29. L-ProlineNAD+ 5-Oxidoreductase (PRO1x), EC 1.5.1.2, 1.5.99.8
   NAD+ + L-proline => 1-Pyrroline-5-carboxylate + 2 H+ + NADH  (cytosol)
   Genes: TW10828_RS0101380
   Rhea 14108; KEGG R01248; MetaNetX MNXR102303

30. Proline Dehydrogenase (PROD2), EC 1.5.-.-, 1.5.99.8
   FAD + L-proline => 1-Pyrroline-5-carboxylate + FADH2 + H+  (cytosol)
   Genes: TW10828_RS0116695
   KEGG R10507; MetaNetX MNXR103187

31. Proline dehydrogenase (trans-4-Hydroxy-L-proline) (PROD3), EC 1.5.99.8
   trans-4-hydroxy-L-proline + FAD <=> L-1-Pyrroline-3-hydroxy-5-carboxylate + FADH2 + H+  (cytosol)
   Genes: TW10828_RS0116695
   MetaNetX MNXR85051

32. Glutathionylspermidine amidase (GSPMDA), EC 3.5.1.78
   Glutathionylspermidine + H2O => Reduced glutathione + Spermidine  (cytosol)
   Genes: TW10828_RS0121250
   MetaNetX MNXR2822

33. Glutathionylspermidine synthetase (GSPMDS), EC 6.3.1.8
   ATP + Reduced glutathione + Spermidine => ADP + Glutathionylspermidine + H+ + phosphate  (cytosol)
   Genes: TW10828_RS0121250
   MetaNetX MNXR2823

34. Spermidine acetyltransferase (SPMDAT1), EC 2.3.1.57
   Acetyl-CoA + Spermidine => N(1)-acetylspermidinium(2+) + CoA + H+  (cytosol)
   Genes: TW10828_RS0115255
   MetaNetX MNXR104491

35. Spermidine acetyltransferase (N8) (SPMDAT2), EC 2.3.1.57, 2.6.1.29
   Acetyl-CoA + Spermidine => CoA + H+ + N(8)-acetylspermidinium(2+)  (cytosol)
   Genes: TW10828_RS0115255
   MetaNetX MNXR104492